Sterol biosynthesis: Steroid biosynthesis in an organism or community that the file does not name
Subsystem of Model Exported from COBRA Toolbox (HerbertYao/algal-pcFBA), a genome-scale metabolic model of an organism or community that the file does not name. It holds 4 reactions and 3 genes.

- H+ + Phytyl diphosphate + Homogentisate => CO2 + Diphosphate + 2-Methyl-6-phytylquinol in the chloroplast. homogentisate phytyltransferase (EC 2.5.1.115), encoded by CHLREDRAFT_118917. GAP FILL; No references. Neighboring reactions and Subcellular localization prediction methods and indicate that the reaction most likely takes place in the chloroplast. Gene matches with Arabidopsis thaliana. Genes from Arabidopsis thaliana.
- S-Adenosyl-L-methionine + 2-Methyl-6-phytylquinol <=> H+ + S-Adenosyl-L-homocysteine + 2,3-Dimethyl-5-phytylquinol in the chloroplast. 2-methyl-6-phytylquinol methyltransferase, encoded by CHLREDRAFT_113023. GAP FILL; No references. Neighboring reactions and Subcellular localization prediction methods and indicate that the reaction most likely takes place in the chloroplast. Gene matches with C. reinhardtii were identified. Genes from C. reinhardtii.
- H+ + Reduced nicotinamide adenine dinucleotide phosphate + Oxygen + 24,25-Dihydrolanosterol => H2O + NADP+ + 4,4-dimethyl-14alpha-hydroxymethyl-5alpha-cholesta-8-en-3beta-ol in the chloroplast. cytochrome p450 51a1, encoded by CHLREDRAFT_196411.
- H+ + Reduced nicotinamide adenine dinucleotide phosphate + Oxygen + 4,4-dimethyl-14alpha-hydroxymethyl-5alpha-cholesta-8-en-3beta-ol => 2 H2O + NADP+ + 4,4-dimethyl-14alpha-formyl-5alpha-cholesta-8-en-3beta-ol in the chloroplast. cytochrome p450 51a1, encoded by CHLREDRAFT_196411.

Genes: CHLREDRAFT_113023, CHLREDRAFT_118917, CHLREDRAFT_196411